mRNA capping I in an organism or community that the file does not name
Subsystem of Mergem of draft translated to metanetx (mergem v1.1.0) (natJimenez/eukaryo_methods), a genome-scale metabolic model of an organism or community that the file does not name. It holds 3 reactions and 4 genes.
The model file names no subsystems; reactions are grouped by the subsystem or pathway that their identifiers have in BiGG, VMH, KEGG or MetaCyc, so a group may be only a fragment of its pathway.

reaction | equation | compartment | EC | gene rule | PMID
MNXR116142: polynucleotide 5'-phosphatase | a 5'-triphospho-purine-[mRNA] + H2O → H+ + a diphospho-5'-purine-3'-[mRNA] + phosphate | cytosol | - | gp_EGW__ZERO____NINE____NINE____FIVE____FOUR______FOUR____SIX______ONE__ or gp_EGV__NINE____TWO____TWO____SEVEN____FOUR______FOUR____SIX______ONE__ or gp_EGV__NINE____THREE____EIGHT____ONE____ONE______FOUR____SIX______ONE__ | -
MNXR116066: mRNA guanylyltransferase | a diphospho-5'-purine-3'-[mRNA] + GTP + 2 H+ → a 5'-(5'-triphosphoguanosine)-purine-[mRNA] + diphosphate | cytosol | - | gp_EGV__NINE____TWO____TWO____SEVEN____FOUR______FOUR____SIX______ONE__ or gp_EGV__NINE____THREE____EIGHT____ONE____ONE______FOUR____SIX______ONE__ | -
MNXR189271: guanine-N7 methyltransferase | S-adenosyl-L-methionine + a 5'-(5'-triphosphoguanosine)-purine-[mRNA] → S-adenosyl-L-homocysteine + a 5'-(N7-methyl 5'-triphosphoguanosine)-(purine-ribonucleotide)-[mRNA] + H+ | cytosol | - | gp_EGV__NINE____NINE____THREE____TWO____FIVE______FOUR____SIX______ONE__ | -